Pathway: Biosynthesis of cofactors - Riemerella columbina
KEGG pathway rcl01240
Organism: Riemerella columbina (Prokaryotes > Bacteria > Bacteroidota > Riemerella)
Genes are placed on KEGG's reference pathway by orthology. The organism may not use every step.
Class: Pathway map

## Heme biosynthesis, plants and bacteria, glutamate => heme (module M00121, complete in this genome)
1) L-Glutamate => L-Glutamyl-tRNA(Glu). tRNA(Glu) + L-Glutamate + ATP <=> L-Glutamyl-tRNA(Glu) + Diphosphate + AMP (R05578, EC 6.1.1.17). Catalysed by glutamyl-tRNA synthetase: gltX (NYR17_02335).
2) L-Glutamyl-tRNA(Glu) => (S)-4-Amino-5-oxopentanoate. L-Glutamyl-tRNA(Glu) + NADPH + H+ <=> (S)-4-Amino-5-oxopentanoate + tRNA(Glu) + NADP+ (R04109, EC 1.2.1.70). Catalysed by glutamyl-tRNA reductase: hemA (NYR17_00395).
3) (S)-4-Amino-5-oxopentanoate => 5-Aminolevulinate. 5-Aminolevulinate <=> (S)-4-Amino-5-oxopentanoate (R02272, EC 5.4.3.8). Catalysed by glutamate-1-semialdehyde 2,1-aminomutase: hemL (NYR17_03265).
4) 5-Aminolevulinate => Porphobilinogen. 2 5-Aminolevulinate <=> Porphobilinogen + 2 H2O (R00036, EC 4.2.1.24). Catalysed by porphobilinogen synthase: hemB (NYR17_06385).
5) Porphobilinogen => Hydroxymethylbilane. 4 Porphobilinogen + H2O <=> Hydroxymethylbilane + 4 Ammonia (R00084, EC 2.5.1.61). Catalysed by hydroxymethylbilane synthase: hemC (NYR17_00400).
6) Hydroxymethylbilane => Uroporphyrinogen III. Hydroxymethylbilane <=> Uroporphyrinogen III + H2O (R03165, EC 4.2.1.75). Catalysed by uroporphyrinogen-III synthase: NYR17_00405, NYR17_00505.
7) Uroporphyrinogen III => Coproporphyrinogen III. Uroporphyrinogen III <=> Coproporphyrinogen III + 4 CO2 (R03197, EC 4.1.1.37). Catalysed by uroporphyrinogen decarboxylase: hemE (NYR17_00410).
8) Coproporphyrinogen III => Protoporphyrinogen IX. Coproporphyrinogen III + 2 S-Adenosyl-L-methionine <=> Protoporphyrinogen IX + 2 CO2 + 2 L-Methionine + 2 5'-Deoxyadenosine (R06895, EC 1.3.98.3). Catalysed by oxygen-independent coproporphyrinogen III oxidase: hemN (NYR17_07790).
9) Protoporphyrinogen IX => Protoporphyrin. Protoporphyrinogen IX + 3 Acceptor <=> Protoporphyrin + 3 Reduced acceptor (R12605, EC 1.3.99.-). Catalysed by protoporphyrinogen IX oxidase: NYR17_07870.
10) Protoporphyrin => Heme. Protoporphyrin + Fe2+ <=> Heme + 2 H+ (R00310, EC 4.98.1.1). Catalysed by protoporphyrin/coproporphyrin ferrochelatase: hemH (NYR17_08575).

## Tetrahydrofolate biosynthesis, GTP => THF (module M00126, complete in this genome)
1) GTP => Formamidopyrimidine nucleoside triphosphate. GTP + H2O <=> Formamidopyrimidine nucleoside triphosphate (R00428, EC 3.5.4.16). Catalysed by GTP cyclohydrolase IA: folE (NYR17_08515).
2) Formamidopyrimidine nucleoside triphosphate => 2,5-Diaminopyrimidine nucleoside triphosphate. Formamidopyrimidine nucleoside triphosphate + H2O <=> 2,5-Diaminopyrimidine nucleoside triphosphate + Formate (R05046, EC 3.5.4.16). Catalysed by GTP cyclohydrolase IA: folE.
3) 2,5-Diaminopyrimidine nucleoside triphosphate <=> 2,5-Diamino-6-(5'-triphosphoryl-3',4'-trihydroxy-2'-oxopentyl)-amino-4-oxopyrimidine (R05048, EC 3.5.4.16). Catalysed by GTP cyclohydrolase IA: folE.
4) 2,5-Diamino-6-(5'-triphosphoryl-3',4'-trihydroxy-2'-oxopentyl)-amino-4-oxopyrimidine => 7,8-Dihydroneopterin 3'-triphosphate. 7,8-Dihydroneopterin 3'-triphosphate + H2O <=> 2,5-Diamino-6-(5'-triphosphoryl-3',4'-trihydroxy-2'-oxopentyl)-amino-4-oxopyrimidine (R04639, EC 3.5.4.16). Catalysed by GTP cyclohydrolase IA: folE.
5) 7,8-Dihydroneopterin 3'-triphosphate => Dihydroneopterin phosphate. Reaction R04638. No gene is listed for this step.
6) Dihydroneopterin phosphate => 7,8-Dihydroneopterin. Reaction R04621. No gene is listed for this step.
  Alternative to steps 5-6: 7,8-Dihydroneopterin 3'-triphosphate => 7,8-Dihydroneopterin. 7,8-Dihydroneopterin 3'-triphosphate + 3 H2O <=> 7,8-Dihydroneopterin + 3 Orthophosphate (R04620, EC 3.1.3.1). Catalysed by alkaline phosphatase: NYR17_03300.
7) 7,8-Dihydroneopterin => 6-(Hydroxymethyl)-7,8-dihydropterin. 7,8-Dihydroneopterin <=> Glycolaldehyde + 6-(Hydroxymethyl)-7,8-dihydropterin (R03504, EC 4.1.2.25). Catalysed by 7,8-dihydroneopterin aldolase/epimerase/oxygenase: folB (NYR17_08215).
8) 6-(Hydroxymethyl)-7,8-dihydropterin => 6-Hydroxymethyl-7,8-dihydropterin diphosphate. ATP + 6-(Hydroxymethyl)-7,8-dihydropterin <=> AMP + 6-Hydroxymethyl-7,8-dihydropterin diphosphate (R03503, EC 2.7.6.3). Catalysed by 2-amino-4-hydroxy-6-hydroxymethyldihydropteridine diphosphokinase: folK (NYR17_06620).
9) From the product of step 7: 6-(Hydroxymethyl)-7,8-dihydropterin => Dihydropteroate. 6-(Hydroxymethyl)-7,8-dihydropterin + 4-Aminobenzoate <=> Dihydropteroate + H2O (R03066, EC 2.5.1.15). Catalysed by dihydropteroate synthase: folP (NYR17_07495).
10) From the product of step 8: 6-Hydroxymethyl-7,8-dihydropterin diphosphate => Dihydropteroate. 6-Hydroxymethyl-7,8-dihydropterin diphosphate + 4-Aminobenzoate <=> Diphosphate + Dihydropteroate (R03067, EC 2.5.1.15). Catalysed by dihydropteroate synthase: folP.
11) Dihydropteroate => Dihydrofolate. ATP + Dihydropteroate + L-Glutamate <=> ADP + Orthophosphate + Dihydrofolate (R02237, EC 6.3.2.12, 6.3.2.17). Catalysed by dihydrofolate synthase / folylpolyglutamate synthase: NYR17_01530.
12) Dihydrofolate <=> Tetrahydrofolate. Tetrahydrofolate + NAD+ <=> Dihydrofolate + NADH + H+ (R00936, EC 1.5.1.3). Catalysed by dihydrofolate reductase: NYR17_04265, NYR17_08340. Alternatively: Tetrahydrofolate + NADP+ <=> Dihydrofolate + NADPH + H+ (R00939, EC 1.5.1.3). Catalysed by dihydrofolate reductase: NYR17_04265, NYR17_08340.

## Pyrimidine ribonucleotide biosynthesis, UMP => UDP/UTP,CDP/CTP (module M00052, complete in this genome)
1) UMP <=> UDP. ATP + UMP <=> ADP + UDP (R00158, EC 2.7.4.22). Catalysed by uridylate kinase: pyrH (NYR17_05535).
2) UDP <=> UTP. ATP + UDP <=> ADP + UTP (R00156, EC 2.7.4.6). Catalysed by nucleoside-diphosphate kinase: NYR17_07030.
3) UTP => CTP. ATP + UTP + Ammonia <=> ADP + Orthophosphate + CTP (R00571, EC 6.3.4.2). Catalysed by CTP synthase: NYR17_07565. Alternatively: ATP + UTP + L-Glutamine + H2O <=> ADP + Orthophosphate + CTP + L-Glutamate (R00573, EC 6.3.4.2). Catalysed by CTP synthase: NYR17_07565.
4) CTP <=> CDP. ATP + CDP <=> ADP + CTP (R00570, EC 2.7.4.6). Catalysed by nucleoside-diphosphate kinase: NYR17_07030.

## Coenzyme A biosynthesis, pantothenate => CoA (module M00120, complete in this genome)
1) Pantothenate => D-4'-Phosphopantothenate. ATP + Pantothenate <=> ADP + D-4'-Phosphopantothenate (R03018, EC 2.7.1.33). Catalysed by type III pantothenate kinase: NYR17_01710.
2) D-4'-Phosphopantothenate => (R)-4'-Phosphopantothenoyl-L-cysteine. CTP + D-4'-Phosphopantothenate + L-Cysteine <=> CMP + Diphosphate + (R)-4'-Phosphopantothenoyl-L-cysteine (R04231, EC 6.3.2.5). Catalysed by phosphopantothenoylcysteine decarboxylase / phosphopantothenate---cysteine ligase: coaBC (NYR17_02310).
3) (R)-4'-Phosphopantothenoyl-L-cysteine => Pantetheine 4'-phosphate. (R)-4'-Phosphopantothenoyl-L-cysteine <=> Pantetheine 4'-phosphate + CO2 (R03269, EC 4.1.1.36). Catalysed by phosphopantothenoylcysteine decarboxylase / phosphopantothenate---cysteine ligase: coaBC.
4) Pantetheine 4'-phosphate => Dephospho-CoA. ATP + Pantetheine 4'-phosphate <=> Diphosphate + Dephospho-CoA (R03035, EC 2.7.7.3). Catalysed by pantetheine-phosphate adenylyltransferase: coaD (NYR17_08315).
5) Dephospho-CoA => CoA. ATP + Dephospho-CoA <=> ADP + CoA (R00130, EC 2.7.1.24). Catalysed by dephospho-CoA kinase: coaE (NYR17_02965).

## Adenine ribonucleotide biosynthesis, IMP => ADP,ATP (module M00049, complete in this genome)
1) IMP => N6-(1,2-Dicarboxyethyl)-AMP. GTP + IMP + L-Aspartate <=> GDP + Orthophosphate + N6-(1,2-Dicarboxyethyl)-AMP (R01135, EC 6.3.4.4). Catalysed by adenylosuccinate synthase: NYR17_06700.
2) N6-(1,2-Dicarboxyethyl)-AMP => AMP. N6-(1,2-Dicarboxyethyl)-AMP <=> Fumarate + AMP (R01083, EC 4.3.2.2). Catalysed by adenylosuccinate lyase: purB (NYR17_05410).
3) AMP => ADP. ATP + AMP <=> 2 ADP (R00127, EC 2.7.4.3). Catalysed by adenylate kinase: NYR17_07095.
4) ADP => ATP. ATP + NDP <=> ADP + Nucleoside triphosphate (R00331, EC 2.7.4.6). Catalysed by nucleoside-diphosphate kinase: NYR17_07030.

## Lipoic acid biosynthesis, plants and bacteria, octanoyl-ACP => dihydrolipoyl-E2/H (module M00881, complete in this genome)
1) Octanoyl-[acp] => [Lipoyl-carrier protein E2]-N6-octanoyl-L-lysine. Octanoyl-[acp] + Lipoyl-carrier protein E2 <=> [Lipoyl-carrier protein E2]-N6-octanoyl-L-lysine + Acyl-carrier protein (R12427, EC 2.3.1.181). Catalysed by lipoyl(octanoyl) transferase: lipB (NYR17_06220).
2) [Lipoyl-carrier protein E2]-N6-octanoyl-L-lysine => Enzyme N6-(dihydrolipoyl)lysine. [Lipoyl-carrier protein E2]-N6-octanoyl-L-lysine + [Fe-S] cluster scaffold protein carrying a [4Fe-4S]2+ cluster + 2 S-Adenosyl-L-methionine + 2 Reduced [2Fe-2S] ferredoxin + 8 H+ <=> Enzyme N6-(dihydrolipoyl)lysine + [Fe-S] cluster scaffold protein + 2 Hydrogen sulfide + 4 Fe2+ + 2 L-Methionine + 2 5'-Deoxyadenosine + 2 Oxidized [2Fe-2S] ferredoxin (R12423, EC 2.8.1.8). Catalysed by lipoyl synthase: lipA (NYR17_06875).
3) From the substrate of step 1: Octanoyl-[acp] => [Glycine cleavage system H]-N6-octanoyl-L-lysine. Octanoyl-[acp] + Glycine cleavage system H <=> [Glycine cleavage system H]-N6-octanoyl-L-lysine + Acyl-carrier protein (R12428, EC 2.3.1.181). Catalysed by lipoyl(octanoyl) transferase: lipB.
4) [Glycine cleavage system H]-N6-octanoyl-L-lysine => Dihydrolipoylprotein. [Glycine cleavage system H]-N6-octanoyl-L-lysine + [Fe-S] cluster scaffold protein carrying a [4Fe-4S]2+ cluster + 2 S-Adenosyl-L-methionine + 2 Reduced [2Fe-2S] ferredoxin + 8 H+ <=> Dihydrolipoylprotein + [Fe-S] cluster scaffold protein + 2 Hydrogen sulfide + 4 Fe2+ + 2 L-Methionine + 2 5'-Deoxyadenosine + 2 Oxidized [2Fe-2S] ferredoxin (R12424, EC 2.8.1.8). Catalysed by lipoyl synthase: lipA.

## Riboflavin biosynthesis, plants and bacteria, GTP => riboflavin/FMN/FAD (module M00125, partly present)
1) GTP => 2,5-Diamino-6-(5-phospho-D-ribosylamino)pyrimidin-4(3H)-one. GTP + 4 H2O <=> Formate + 2,5-Diamino-6-(5-phospho-D-ribosylamino)pyrimidin-4(3H)-one + 2 Orthophosphate (R00425, EC 3.5.4.25). Catalysed by GTP cyclohydrolase II: ribA (NYR17_09465); 3,4-dihydroxy 2-butanone 4-phosphate synthase / GTP cyclohydrolase II: ribB (NYR17_03000).
2) 2,5-Diamino-6-(5-phospho-D-ribosylamino)pyrimidin-4(3H)-one => 5-Amino-6-(5'-phosphoribosylamino)uracil. 2,5-Diamino-6-(5-phospho-D-ribosylamino)pyrimidin-4(3H)-one + H2O <=> 5-Amino-6-(5'-phosphoribosylamino)uracil + Ammonia (R03459, EC 3.5.4.26). Catalysed by diaminohydroxyphosphoribosylaminopyrimidine deaminase / 5-amino-6-(5-phosphoribosylamino)uracil reductase: ribD (NYR17_02810).
3) 5-Amino-6-(5'-phosphoribosylamino)uracil => 5-Amino-6-(5'-phospho-D-ribitylamino)uracil. 5-Amino-6-(5'-phospho-D-ribitylamino)uracil + NADP+ <=> 5-Amino-6-(5'-phosphoribosylamino)uracil + NADPH + H+ (R03458, EC 1.1.1.193). Catalysed by diaminohydroxyphosphoribosylaminopyrimidine deaminase / 5-amino-6-(5-phosphoribosylamino)uracil reductase: ribD.
4) 5-Amino-6-(5'-phospho-D-ribitylamino)uracil => 5-Amino-6-(1-D-ribitylamino)uracil. Reaction R07280. No gene is listed for this step.
5) New starting compound: D-Ribulose 5-phosphate => L-3,4-Dihydroxybutan-2-one 4-phosphate. D-Ribulose 5-phosphate <=> L-3,4-Dihydroxybutan-2-one 4-phosphate + Formate (R07281, EC 4.1.99.12). Catalysed by 3,4-dihydroxy 2-butanone 4-phosphate synthase / GTP cyclohydrolase II: ribB.
6) 5-Amino-6-(1-D-ribitylamino)uracil + L-3,4-Dihydroxybutan-2-one 4-phosphate => 6,7-Dimethyl-8-(D-ribityl)lumazine. 5-Amino-6-(1-D-ribitylamino)uracil + L-3,4-Dihydroxybutan-2-one 4-phosphate <=> 6,7-Dimethyl-8-(D-ribityl)lumazine + 2 H2O + Orthophosphate (R04457, EC 2.5.1.78). Catalysed by 6,7-dimethyl-8-ribityllumazine synthase: ribH (NYR17_00300).
7) 6,7-Dimethyl-8-(D-ribityl)lumazine => Riboflavin. 2 6,7-Dimethyl-8-(D-ribityl)lumazine <=> Riboflavin + 5-Amino-6-(1-D-ribitylamino)uracil (R00066, EC 2.5.1.9). Catalysed by riboflavin synthase: NYR17_02400.
8) Riboflavin => FMN. ATP + Riboflavin <=> ADP + FMN (R00549, EC 2.7.1.26). Catalysed by riboflavin kinase / FMN adenylyltransferase: NYR17_04830.
9) FMN => FAD. ATP + FMN <=> Diphosphate + FAD (R00161, EC 2.7.7.2). Catalysed by riboflavin kinase / FMN adenylyltransferase: NYR17_04830.

## Menaquinone biosynthesis, chorismate (+ polyprenyl-PP) => menaquinol (module M00116, partly present)
1) Chorismate <=> Isochorismate. Reaction R01717. No gene is listed for this step.
2) Isochorismate => 2-Succinyl-5-enolpyruvyl-6-hydroxy-3-cyclohexene-1-carboxylate. Isochorismate + 2-Oxoglutarate <=> 2-Succinyl-5-enolpyruvyl-6-hydroxy-3-cyclohexene-1-carboxylate + CO2 (R08165, EC 2.2.1.9). Catalysed by 2-succinyl-5-enolpyruvyl-6-hydroxy-3-cyclohexene-1-carboxylate synthase: menD (NYR17_00430).
3) 2-Succinyl-5-enolpyruvyl-6-hydroxy-3-cyclohexene-1-carboxylate => (1R,6R)-6-Hydroxy-2-succinylcyclohexa-2,4-diene-1-carboxylate. Reaction R08166. No gene is listed for this step.
4) (1R,6R)-6-Hydroxy-2-succinylcyclohexa-2,4-diene-1-carboxylate => 2-Succinylbenzoate. Reaction R04031. No gene is listed for this step.
5) 2-Succinylbenzoate => 2-Succinylbenzoyl-CoA. ATP + 2-Succinylbenzoate + CoA <=> AMP + Diphosphate + 2-Succinylbenzoyl-CoA (R04030, EC 6.2.1.26). Catalysed by o-succinylbenzoate---CoA ligase: NYR17_07620.
6) 2-Succinylbenzoyl-CoA => 1,4-Dihydroxy-2-naphthoyl-CoA. 2-Succinylbenzoyl-CoA <=> 1,4-Dihydroxy-2-naphthoyl-CoA + H2O (R07263, EC 4.1.3.36). Catalysed by naphthoate synthase: NYR17_05655.
7) 1,4-Dihydroxy-2-naphthoyl-CoA => 1,4-Dihydroxy-2-naphthoate. 1,4-Dihydroxy-2-naphthoyl-CoA + H2O <=> 1,4-Dihydroxy-2-naphthoate + CoA (R07262, EC 3.1.2.28). Catalysed by 1,4-dihydroxy-2-naphthoyl-CoA hydrolase: NYR17_03330.
8) 1,4-Dihydroxy-2-naphthoate + all-trans-Polyprenyl diphosphate => Demethylmenaquinol. all-trans-Polyprenyl diphosphate + 1,4-Dihydroxy-2-naphthoate <=> Demethylmenaquinol + Diphosphate + CO2 (R10757, EC 2.5.1.74). Catalysed by 1,4-dihydroxy-2-naphthoate polyprenyltransferase: menA (NYR17_05660).
9) Demethylmenaquinol => Menaquinol. Demethylmenaquinol + S-Adenosyl-L-methionine <=> Menaquinol + S-Adenosyl-L-homocysteine (R09736, EC 2.1.1.163). Catalysed by demethylmenaquinone methyltransferase / 2-methoxy-6-polyprenyl-1,4-benzoquinol methylase: ubiE (NYR17_06425).

## Pimeloyl-ACP biosynthesis, BioC-BioH pathway, malonyl-ACP => pimeloyl-ACP (module M00572, partly present)
1) Malonyl-[acyl-carrier protein] => Malonyl-[acp] methyl ester. Reaction R09543. No gene is listed for this step.
2) Malonyl-[acp] methyl ester => 3-Ketoglutaryl-[acp] methyl ester. Malonyl-[acp] methyl ester + Malonyl-[acyl-carrier protein] <=> 3-Ketoglutaryl-[acp] methyl ester + CO2 + Acyl-carrier protein (R10115, EC 2.3.1.179). Catalysed by 3-oxoacyl-[acyl-carrier-protein] synthase II: fabF (NYR17_08505).
3) 3-Ketoglutaryl-[acp] methyl ester => 3-Hydroxyglutaryl-[acp] methyl ester. 3-Ketoglutaryl-[acp] methyl ester + NADPH + H+ <=> 3-Hydroxyglutaryl-[acp] methyl ester + NADP+ (R10116, EC 1.1.1.100). Catalysed by 3-oxoacyl-[acyl-carrier protein] reductase: fabG (NYR17_00870).
4) 3-Hydroxyglutaryl-[acp] methyl ester => Enoylglutaryl-[acp] methyl ester. Reaction R10117. No gene is listed for this step.
5) Enoylglutaryl-[acp] methyl ester => Glutaryl-[acp] methyl ester. Enoylglutaryl-[acp] methyl ester + NADPH + H+ <=> Glutaryl-[acp] methyl ester + NADP+ (R10118, EC 1.3.1.10). Catalysed by enoyl-[acyl-carrier protein] reductase I: NYR17_05195.
6) Glutaryl-[acp] methyl ester => 3-Ketopimeloyl-[acp] methyl ester. Glutaryl-[acp] methyl ester + Malonyl-[acyl-carrier protein] <=> 3-Ketopimeloyl-[acp] methyl ester + CO2 + Acyl-carrier protein (R10119, EC 2.3.1.179). Catalysed by 3-oxoacyl-[acyl-carrier-protein] synthase II: fabF.
7) 3-Ketopimeloyl-[acp] methyl ester => 3-Hydroxypimeloyl-[acp] methyl ester. 3-Ketopimeloyl-[acp] methyl ester + NADPH + H+ <=> 3-Hydroxypimeloyl-[acp] methyl ester + NADP+ (R10120, EC 1.1.1.100). Catalysed by 3-oxoacyl-[acyl-carrier protein] reductase: fabG.
8) 3-Hydroxypimeloyl-[acp] methyl ester => Enoylpimeloyl-[acp] methyl ester. Reaction R10121. No gene is listed for this step.
9) Enoylpimeloyl-[acp] methyl ester => Pimeloyl-[acyl-carrier protein] methyl ester. Enoylpimeloyl-[acp] methyl ester + NADPH + H+ <=> Pimeloyl-[acyl-carrier protein] methyl ester + NADP+ (R10122, EC 1.3.1.10). Catalysed by enoyl-[acyl-carrier protein] reductase I: NYR17_05195.
10) Pimeloyl-[acyl-carrier protein] methyl ester => Pimeloyl-[acyl-carrier protein]. Reaction R09725. No gene is listed for this step.

## Pantothenate biosynthesis, valine/L-aspartate => pantothenate (module M00119, partly present)
1) L-Valine <=> 3-Methyl-2-oxobutanoic acid. L-Valine + 2-Oxoglutarate <=> 3-Methyl-2-oxobutanoic acid + L-Glutamate (R01214, EC 2.6.1.42). Catalysed by branched-chain amino acid aminotransferase: NYR17_05700.
2) 3-Methyl-2-oxobutanoic acid => 2-Dehydropantoate. 5,10-Methylenetetrahydrofolate + 3-Methyl-2-oxobutanoic acid + H2O <=> Tetrahydrofolate + 2-Dehydropantoate (R01226, EC 2.1.2.11). Catalysed by 3-methyl-2-oxobutanoate hydroxymethyltransferase: panB (NYR17_02475).
3) 2-Dehydropantoate => (R)-Pantoate. Reaction R02472. No gene is listed for this step.
4) New starting compound: L-Aspartate => beta-Alanine. L-Aspartate <=> beta-Alanine + CO2 (R00489, EC 4.1.1.11). Catalysed by aspartate 1-decarboxylase: NYR17_06595.
5) (R)-Pantoate + beta-Alanine => Pantothenate. ATP + (R)-Pantoate + beta-Alanine <=> AMP + Diphosphate + Pantothenate (R02473, EC 6.3.2.1). Catalysed by pantoate--beta-alanine ligase: panC (NYR17_03650).

## C1-unit interconversion, prokaryotes (module M00140, partly present)
1) Tetrahydrofolate => 5,10-Methylenetetrahydrofolate. 5,10-Methylenetetrahydrofolate + Glycine + H2O <=> Tetrahydrofolate + L-Serine (R00945, EC 2.1.2.1). Catalysed by glycine hydroxymethyltransferase: NYR17_08460.
2) 5,10-Methylenetetrahydrofolate <=> 5,10-Methenyltetrahydrofolate. 5,10-Methylenetetrahydrofolate + NADP+ <=> 5,10-Methenyltetrahydrofolate + NADPH (R01220, EC 1.5.1.5). Catalysed by methylenetetrahydrofolate dehydrogenase (NADP+) / methenyltetrahydrofolate cyclohydrolase: NYR17_09175.
3) 5,10-Methenyltetrahydrofolate <=> 10-Formyltetrahydrofolate. 5,10-Methenyltetrahydrofolate + H2O <=> 10-Formyltetrahydrofolate + H+ (R01655, EC 3.5.4.9). Catalysed by methylenetetrahydrofolate dehydrogenase (NADP+) / methenyltetrahydrofolate cyclohydrolase: NYR17_09175.
4) 10-Formyltetrahydrofolate => Tetrahydrofolate. Reaction R00943. No gene is listed for this step.

## Further reactions
  Thiamin monophosphate => Thiamin diphosphate. ATP + Thiamin monophosphate <=> ADP + Thiamin diphosphate (R00617, EC 2.7.4.16). Catalysed by thiamine-monophosphate kinase: thiL (NYR17_02225).
  2-Methoxy-6-all-trans-polyprenyl-1,4-benzoquinol => 5-Methoxy-2-methyl-3-(all-trans-polyprenyl)benzene-1,4-diol. S-Adenosyl-L-methionine + 2-Methoxy-6-all-trans-polyprenyl-1,4-benzoquinol <=> S-Adenosyl-L-homocysteine + 5-Methoxy-2-methyl-3-(all-trans-polyprenyl)benzene-1,4-diol (R09737, EC 2.1.1.201). Catalysed by demethylmenaquinone methyltransferase / 2-methoxy-6-polyprenyl-1,4-benzoquinol methylase: ubiE.
  Cob(II)yrinate a,c diamide => Adenosyl cobyrinate a,c diamide. 2 ATP + 2 Cob(II)yrinate a,c diamide + [Reduced NADPH---hemoprotein reductase] <=> 2 Triphosphate + 2 Adenosyl cobyrinate a,c diamide + [Oxidized NADPH---hemoprotein reductase] (R12184, EC 2.5.1.17). Catalysed by cob(I)alamin adenosyltransferase: NYR17_04795.
  Coproporphyrin III => Fe-coproporphyrin III. Fe-coproporphyrin III + 2 H+ <=> Coproporphyrin III + Fe2+ (R11329, EC 4.99.1.9). Catalysed by protoporphyrin/coproporphyrin ferrochelatase: hemH.
  Nicotinate D-ribonucleotide => Deamino-NAD+. ATP + Nicotinate D-ribonucleotide <=> Diphosphate + Deamino-NAD+ (R03005, EC 2.7.7.18). Catalysed by nicotinate-nucleotide adenylyltransferase: nadD (NYR17_02095).
  Deamino-NAD+ => NAD+. ATP + Deamino-NAD+ + Ammonia <=> AMP + Diphosphate + NAD+ (R00189, EC 6.3.1.5). Catalysed by NAD+ synthase: nadE (NYR17_05500).
  D-Fructose 6-phosphate => D-Mannose 6-phosphate. D-Mannose 6-phosphate <=> D-Fructose 6-phosphate (R00772, EC 5.3.1.8). Catalysed by mannose-6-phosphate isomerase: NYR17_02340.
  UDP-glucose => UDP-glucuronate. UDP-glucose + H2O + 2 NAD+ <=> UDP-glucuronate + 2 NADH + 2 H+ (R00286, EC 1.1.1.22). Catalysed by UDPglucose 6-dehydrogenase: NYR17_09640.
  2-Oxo-3-hydroxy-4-phosphobutanoate <=> O-Phospho-4-hydroxy-L-threonine. O-Phospho-4-hydroxy-L-threonine + 2-Oxoglutarate <=> 2-Oxo-3-hydroxy-4-phosphobutanoate + L-Glutamate (R05085, EC 2.6.1.52). Catalysed by phosphoserine aminotransferase: serC (NYR17_06680).
  3-Amino-2-oxopropyl phosphate => Pyridoxine phosphate. 3-Amino-2-oxopropyl phosphate + 1-Deoxy-D-xylulose 5-phosphate <=> Pyridoxine phosphate + Orthophosphate + 2 H2O (R05838, EC 2.6.99.2). Catalysed by pyridoxine 5-phosphate synthase: NYR17_06890.
  Pyridoxine phosphate => Pyridoxal phosphate. Pyridoxine phosphate + Oxygen <=> Hydrogen peroxide + Pyridoxal phosphate (R00278, EC 1.4.3.5). Catalysed by pyridoxamine 5'-phosphate oxidase: pdxH (NYR17_05760).
  Thiamin monophosphate => Thiamine. Thiamin monophosphate + H2O <=> Thiamine + Orthophosphate (R02135, EC 3.1.3.1). Catalysed by alkaline phosphatase: NYR17_03300.
  Thiamine => Thiamin diphosphate. ATP + Thiamine <=> AMP + Thiamin diphosphate (R00619, EC 2.7.6.2). Catalysed by thiamine pyrophosphokinase: NYR17_04800.
  L-Glutamine => Carbamoyl phosphate. 2 ATP + L-Glutamine + HCO3- + H2O <=> 2 ADP + Orthophosphate + L-Glutamate + Carbamoyl phosphate (R00575, EC 6.3.5.5). Catalysed by carbamoyl-phosphate synthase large subunit: carB (NYR17_03400); carbamoyl-phosphate synthase small subunit: carA (NYR17_03430).
  Carbamoyl phosphate => N-Carbamoyl-L-aspartate. Carbamoyl phosphate + L-Aspartate <=> Orthophosphate + N-Carbamoyl-L-aspartate (R01397, EC 2.1.3.2). Catalysed by aspartate carbamoyltransferase catalytic subunit: NYR17_03435.
  N-Carbamoyl-L-aspartate => (S)-Dihydroorotate. (S)-Dihydroorotate + H2O <=> N-Carbamoyl-L-aspartate (R01993, EC 3.5.2.3). Catalysed by dihydroorotase: NYR17_09425.
  (S)-Dihydroorotate => Orotate. (S)-Dihydroorotate + Quinone <=> Orotate + Hydroquinone (R01868, EC 1.3.5.2). Catalysed by dihydroorotate dehydrogenase: NYR17_09010.
  Dethiobiotin => Biotin. Dethiobiotin + Sulfur donor + 2 S-Adenosyl-L-methionine + 2 e- + 2 H+ <=> Biotin + 2 L-Methionine + 2 5'-Deoxyadenosine (R01078, EC 2.8.1.6). Catalysed by biotin synthase: bioB (NYR17_01040).
  Chorismate => 4-Amino-4-deoxychorismate. Chorismate + L-Glutamine <=> 4-Amino-4-deoxychorismate + L-Glutamate (R01716, EC 2.6.1.85). Catalysed by para-aminobenzoate synthetase component I: NYR17_00440.
  4-Amino-4-deoxychorismate => 4-Aminobenzoate. 4-Amino-4-deoxychorismate <=> 4-Aminobenzoate + Pyruvate (R05553, EC 4.1.3.38). Catalysed by 4-amino-4-deoxychorismate lyase: NYR17_00435.
  GTP => 7,8-Dihydroneopterin 3'-triphosphate. GTP + H2O <=> 7,8-Dihydroneopterin 3'-triphosphate + Formate (R00424, EC 3.5.4.16). Catalysed by GTP cyclohydrolase IA: folE.
  7,8-Dihydroneopterin 3'-triphosphate => 6-Pyruvoyltetrahydropterin. 7,8-Dihydroneopterin 3'-triphosphate <=> 6-Pyruvoyltetrahydropterin + Triphosphate (R04286, EC 4.2.3.12). Catalysed by 6-pyruvoyltetrahydropterin/6-carboxytetrahydropterin synthase: queD (NYR17_08955).
  NAD+ => NADP+. ATP + NAD+ <=> ADP + NADP+ (R00104, EC 2.7.1.23). Catalysed by NAD+ kinase: NYR17_00950.
  Dihydrofolate <=> Folate. Dihydrofolate + NAD+ <=> Folate + NADH + H+ (R02235, EC 1.5.1.3). Catalysed by dihydrofolate reductase: NYR17_04265, NYR17_08340.
  Folate => Tetrahydrofolate. Tetrahydrofolate + 2 NAD+ <=> Folate + 2 NADH + 2 H+ (R00937, EC 1.5.1.3). Catalysed by dihydrofolate reductase: NYR17_04265, NYR17_08340.
  Tetrahydrofolate <=> THF-L-glutamate. ATP + Tetrahydrofolate + L-Glutamate <=> ADP + Orthophosphate + THF-L-glutamate (R00942, EC 6.3.2.17). Catalysed by dihydrofolate synthase / folylpolyglutamate synthase: NYR17_01530.
  Folate => Tetrahydrofolate. Tetrahydrofolate + 2 NADP+ <=> Folate + 2 NADPH + 2 H+ (R00940, EC 1.5.1.3). Catalysed by dihydrofolate reductase: NYR17_04265, NYR17_08340.
  Dihydrofolate <=> Folate. Dihydrofolate + NADP+ <=> Folate + NADPH + H+ (R02236, EC 1.5.1.3). Catalysed by dihydrofolate reductase: NYR17_04265, NYR17_08340.
  UDP-glucuronate <=> UDP-D-galacturonate (R01385, EC 5.1.3.6). Catalysed by UDP-glucuronate 4-epimerase: NYR17_01075.
  Enzyme N6-(dihydrolipoyl)lysine <=> Enzyme N6-(lipoyl)lysine. Enzyme N6-(dihydrolipoyl)lysine + NAD+ <=> Enzyme N6-(lipoyl)lysine + NADH + H+ (R07618, EC 1.8.1.4). Catalysed by dihydrolipoyl dehydrogenase: lpdA (NYR17_05065), lpdA (NYR17_05190).
  L-Methionine => S-Adenosyl-L-methionine. Orthophosphate + Diphosphate + S-Adenosyl-L-methionine <=> ATP + L-Methionine + H2O (R00177, EC 2.5.1.6). Catalysed by S-adenosylmethionine synthetase: metK (NYR17_09140).
  Nicotinamide => Nicotinate. Nicotinamide + H2O <=> Nicotinate + Ammonia (R01268, EC 3.5.1.19). Catalysed by nicotinamidase/pyrazinamidase: pncA (NYR17_07470).
  Nicotinate => Nicotinate D-ribonucleotide. Nicotinate D-ribonucleotide + Diphosphate + ADP + Orthophosphate <=> Nicotinate + 5-Phospho-alpha-D-ribose 1-diphosphate + ATP + H2O + H+ (R01724, EC 6.3.4.21). Catalysed by nicotinate phosphoribosyltransferase: pncB (NYR17_08805).
  Cob(I)alamin => Cobamide coenzyme. ATP + Cob(I)alamin <=> Triphosphate + Cobamide coenzyme (R01492, EC 2.5.1.17). Catalysed by cob(I)alamin adenosyltransferase: NYR17_04795.
  3-(4-Hydroxyphenyl)pyruvate => Homogentisate. 3-(4-Hydroxyphenyl)pyruvate + Oxygen <=> Homogentisate + CO2 (R02521, EC 1.13.11.27). Catalysed by 4-hydroxyphenylpyruvate dioxygenase: hppD (NYR17_07815).
  L-Cysteine => [Enzyme]-S-sulfanylcysteine. [Enzyme]-cysteine + L-Cysteine <=> [Enzyme]-S-sulfanylcysteine + L-Alanine (R07460, EC 2.8.1.7). Catalysed by cysteine desulfurase: NYR17_04770.
  7,8-Dihydrobiopterin => Tetrahydrobiopterin. Tetrahydrobiopterin + NADP+ <=> 7,8-Dihydrobiopterin + NADPH + H+ (R11765, EC 1.5.1.3). Catalysed by dihydrofolate reductase: NYR17_04265, NYR17_08340.
  THF-polyglutamate <=> THF-polyglutamate. ATP + THF-polyglutamate(n) + L-Glutamate <=> ADP + Orthophosphate + THF-polyglutamate(n+1) (R04241, EC 6.3.2.17). Catalysed by dihydrofolate synthase / folylpolyglutamate synthase: NYR17_01530.

## Modules complete in this genome
  Tetrahydrofolate biosynthesis, GTP => THF (M00126)
  Adenine ribonucleotide biosynthesis, IMP => ADP,ATP (M00049)
  Pyrimidine ribonucleotide biosynthesis, UMP => UDP/UTP,CDP/CTP (M00052)
  Coenzyme A biosynthesis, pantothenate => CoA (M00120)
  Heme biosynthesis, plants and bacteria, glutamate => heme (M00121)
  Lipoic acid biosynthesis, plants and bacteria, octanoyl-ACP => dihydrolipoyl-E2/H (M00881)
